Propanoate metabolism in Lactobacillus plantarum WCFS1
Subsystem of AGORA2 Lactobacillus plantarum WCFS1, a genome-scale metabolic model of Lactobacillus plantarum WCFS1, version 2.01. It holds 3 reactions and 6 genes.
Reactions are grouped by the subsystem they have in other AGORA2 strains.

reaction | equation | compartment | EC | gene rule | PMID
2-Oxobutanoate formate lyase | 2-Oxobutanoate + Coenzyme A -> Formate + Propanoyl-CoA | cytoplasm | 2.3.1.54 | 220668.9.peg.2181 or 220668.9.peg.2764 | -
Phosphate acetyltransferase | hydrogenphosphate + Propanoyl-CoA -> Coenzyme A + Propanoyl phosphate | cytoplasm | 2.3.1.8 | 220668.9.peg.683 | -
Propionate kinase | ADP + Propanoyl phosphate <-> ATP + Propionate | cytoplasm | 2.7.2.1 | 220668.9.peg.174 or 220668.9.peg.1896 or 220668.9.peg.263 | -

Genes: 220668.9.peg.2181, 220668.9.peg.2764, 220668.9.peg.174, 220668.9.peg.1896, 220668.9.peg.263, 220668.9.peg.683